One subsystem of Citrus_sinensis_SEED_model (dengxiao01/model_contorl), a genome-scale metabolic model of Citrus sinensis: 5 reactions and 6 genes.
The model file names no subsystems; reactions are grouped by the subsystem or pathway that their identifiers have in BiGG, VMH, KEGG or MetaCyc, so a group may be only a fragment of its pathway.

1. LL-2,6-Diaminoheptanedioate 2-epimerase, EC 5.1.1.7
   LL-2,6-Diaminopimelate <=> meso-2,6-Diaminopimelate  (stroma_0)
   Genes: orange1.1g017920m

2. meso 2 6 diaminoheptanedioate carboxy lyase L lysine forming d0, EC 4.1.1.20
   H+ + meso-2,6-Diaminopimelate => CO2 + L-Lysine  (stroma_0)
   Genes: orange1.1g012098m

3. LL-2,6-diaminoheptanedioate:2-oxoglutarate aminotransferase, EC 2.6.1.83
   2-Oxoglutarate + LL-2,6-Diaminopimelate <=> H2O + L-Glutamate + H+ + tetrahydrodipicolinate  (stroma_0)
   Genes: orange1.1g045431m or orange1.1g013521m

4. 2,3,4,5-Tetrahydrodipicolinate:NAD+ oxidoreductase, EC 1.3.1.26
   NAD + tetrahydrodipicolinate <=> NADH + H+ + Dihydrodipicolinate  (stroma_0)
   Genes: orange1.1g022057m or orange1.1g024671m

5. 2,3,4,5-Tetrahydrodipicolinate:NADP+ oxidoreductase, EC 1.3.1.26
   NADP + tetrahydrodipicolinate <=> NADPH + H+ + Dihydrodipicolinate  (stroma_0)
   Genes: orange1.1g022057m or orange1.1g024671m

Genes: orange1.1g012098m, orange1.1g017920m, orange1.1g022057m, orange1.1g024671m, orange1.1g045431m, orange1.1g013521m

Subsystem: Lysine biosynthesis